Organism: Homo sapiens
Category: Metabolic

Summary:
A triglyceride (TG, triacylglycerol, TAG, or triacylglyceride) is an ester derived from glycerol and three fatty acids. Triglycerides are the main constituents of body fat in humans and other animals, as well as vegetable fat. They are also present in the blood to enable the bidirectional transference of adipose fat and blood glucose from the liver, and are a major component of human skin oils. (Wikipedia) De novo biosynthesis of triglycerides is also known as the phosphatidic acid pathway, and it is mainly associated with the liver and adipose tissue. All membrane-localized enzymes are coloured dark green in the image. First, dihydroxyacetone phosphate (or glycerone phosphate) from glycolysis is used by the cytosolic enzyme glycerol-3-phosphate dehydrogenase [NAD(+)] to synthesize sn-glycerol 3-phosphate. Second, the mitochondrial outer membrane enzyme glycerol-3-phosphate acyltransferase esterifies an acyl-group to the sn-1 position of sn-glycerol 3-phosphate to form 1-acyl-sn-glycerol 3-phosphate (lysophosphatidic acid or LPA). The next three steps are localized to the endoplasmic reticulum membrane. The enzyme 1-acyl-sn-glycerol-3-phosphate acyltransferase converts LPA into phosphatidic acid (1,2-diacyl-sn-glycerol 3-phosphate) by esterifying an acyl-group to the sn-2 position of the glycerol backbone. Next, magnesium-dependent phosphatidate phosphatase catalyzes the conversion of phosphatidic acid into diacylglycerol. Last, the enzyme diacylglycerol O-acyltransferase synthesizes triacylglycerol from diacylglycerol and a fatty acyl-CoA.

Reactions and transport:
1. NADH + Dihydroxyacetone phosphate + Hydrogen Ion => NAD + Glycerol 3-phosphate; enzyme: Glycerol-3-phosphate dehydrogenase [NAD(+)], cytoplasmic (GPD1)
2. Octanoyl-CoA + Glycerol 3-phosphate => Coenzyme A + LPA(8:0/0:0); enzyme: Glycerol-3-phosphate acyltransferase 1, mitochondrial (GPAM)
3. LPA(8:0/0:0) + Heneicosanoyl-CoA => Coenzyme A + PA(8:0/21:0); enzyme: 1-acyl-sn-glycerol-3-phosphate acyltransferase alpha (AGPAT1)
4. PA(8:0/21:0) + Water => Phosphate + DG(8:0/21:0/0:0); enzyme: Phosphatidate phosphatase LPIN1 (LPIN1)
5. Docosanoyl-CoA + DG(8:0/21:0/0:0) => Coenzyme A + TG(8:0/21:0/22:0); enzyme: Diacylglycerol O-acyltransferase 1 (DGAT1)

Linked pathways:
Glycolysis via Dihydroxyacetone phosphate

Proteins:
Glycerol-3-phosphate acyltransferase 1, mitochondrial (GPAM, Q9HCL2); Glycerol-3-phosphate dehydrogenase [NAD(+)], cytoplasmic (GPD1, P21695); 1-acyl-sn-glycerol-3-phosphate acyltransferase alpha (AGPAT1, Q99943); Diacylglycerol O-acyltransferase 1 (DGAT1, O75907); Phosphatidate phosphatase LPIN1 (LPIN1, Q14693)

Metabolites:
Coenzyme A; DG(8:0/21:0/0:0); Dihydroxyacetone phosphate; Docosanoyl-CoA; Glycerol 3-phosphate; Heneicosanoyl-CoA; Hydrogen Ion; LPA(8:0/0:0); NAD; NADH; Octanoyl-CoA; PA(8:0/21:0); Phosphate; TG(8:0/21:0/22:0); Water

References:
PMID 18238778, PMID 21873652, PMID 16214399, PMID 8944226, PMID 24549054, PMID 7772607, PMID 14702039, PMID 17974005

Pathway: De Novo Triacylglycerol Biosynthesis TG(8:0/21:0/22:0) (SMP0026928, PW027803)